filtered-Reactions.tbl (DriesClose/Validation-PaRMMoSaHN): BIFIDOSHUNT2
Organism: an organism or community that the file does not name
20 reactions and 9 genes.

1. ATP:D-glucose 6-phosphotransferase (rxn00216_c0), EC 2.7.1.1, 2.7.1.2
   D-Glucose + ATP → H+ + ADP + D-glucose-6-phosphate  (cytosol)
   Genes: KMAKEL_04470

2. ATP:acetate phosphotransferase (rxn00225_c0), EC 2.7.2.1
   ATP + Acetate ⇌ ADP + Acetylphosphate  (cytosol)
   Genes: KMAKEL_00475

3. 2-phospho-D-glycerate hydro-lyase (phosphoenolpyruvate-forming) (rxn00459_c0), EC 4.2.1.11
   2-Phospho-D-glycerate ⇌ H2O + Phosphoenolpyruvate  (cytosol)
   Genes: KMAKEL_01770 or KMAKEL_20325

4. ATP:pyruvate 2-O-phosphotransferase (rxn00148_c0), EC 2.7.1.40
   H+ + ADP + Phosphoenolpyruvate → Pyruvate + ATP  (cytosol)
   Genes: KMAKEL_13510

5. (S)-Lactate:NAD+ oxidoreductase (rxn00499_c0), EC 1.1.1.27
   NAD + L-Lactate ⇌ Pyruvate + H+ + NADH  (cytosol)
   Genes: KMAKEL_20560

6. GTP:pyruvate 2-O-phosphotransferase (rxn00304_c0), EC 2.7.1.40
   H+ + Phosphoenolpyruvate + GDP → Pyruvate + GTP  (cytosol)
   Genes: KMAKEL_13510

7. CTP:pyruvate 2-O-phosphotransferase (rxn00411_c0), EC 2.7.1.40
   H+ + Phosphoenolpyruvate + CDP → Pyruvate + CTP  (cytosol)
   Genes: KMAKEL_13510

8. UTP:pyruvate 2-O-phosphotransferase (rxn00460_c0), EC 2.7.1.40
   H+ + UDP + Phosphoenolpyruvate → Pyruvate + UTP  (cytosol)
   Genes: KMAKEL_13510

9. ITP:pyruvate 2-O-phosphotransferase (rxn00517_c0), EC 2.7.1.40
   H+ + Phosphoenolpyruvate + IDP → Pyruvate + ITP  (cytosol)
   Genes: KMAKEL_13510

10. dATP:pyruvate 2-O-phosphotransferase (rxn00840_c0), EC 2.7.1.40
   H+ + Phosphoenolpyruvate + dADP → Pyruvate + dATP  (cytosol)
   Genes: KMAKEL_13510

11. dGTP:pyruvate 2-O-phosphotransferase (rxn01354_c0), EC 2.7.1.40
   H+ + Phosphoenolpyruvate + dGDP → Pyruvate + dGTP  (cytosol)
   Genes: KMAKEL_13510

12. NTP:pyruvate O2-phosphotransferase (rxn01667_c0), EC 2.7.1.40
   H+ + Phosphoenolpyruvate + NDP → Pyruvate + NTP  (cytosol)
   Genes: KMAKEL_13510

13. D-Glyceraldehyde-3-phosphate:NAD+ oxidoreductase(phosphorylating) (rxn00781_c0), EC 1.2.1.12
   Phosphate + NAD + Glyceraldehyde3-phosphate ⇌ H+ + NADH + 1,3-Bisphospho-D-glycerate  (cytosol)
   Genes: KMAKEL_15705

14. ATP:3-phospho-D-glycerate 1-phosphotransferase (rxn01100_c0), EC 2.7.2.3
   ATP + 3-Phosphoglycerate ⇌ ADP + 1,3-Bisphospho-D-glycerate  (cytosol)
   Genes: KMAKEL_15710

15. D-Ribulose-5-phosphate 3-epimerase (rxn01116_c0), EC 5.1.3.1
   D-Ribulose5-phosphate ⇌ D-Xylulose5-phosphate  (cytosol)
   Genes: KMAKEL_12820

16. ATP:beta-D-glucose 6-phosphotransferase (rxn01169_c0), EC 2.7.1.1, 2.7.1.2
   beta-D-Glucose + ATP → H+ + ADP + beta-D-Glucose 6-phosphate  (cytosol)
   Genes: KMAKEL_04470

17. 3-Mercaptolactate:NAD+ oxidoreductase (rxn02228_c0), EC 1.1.1.27
   NAD + 3-Mercaptolactate ⇌ H+ + NADH + Mercaptopyruvate  (cytosol)
   Genes: KMAKEL_20560

18. 3-Phospho-D-erythronate hydro-lyase (rxn02936_c0), EC 4.2.1.11
   3-Phospho-D-erythronate ⇌ H2O + Phosphoenol-4-deoxy-3-tetrulosonate  (cytosol)
   Genes: KMAKEL_01770 or KMAKEL_20325

19. ATP:alpha-D-glucose 6-phosphotransferase (rxn15249_c0), EC 2.7.1.1, 2.7.1.2
   ATP + ALPHA-D-GLUCOSE → H+ + ADP + 6-O-phosphonato-alpha-D-glucopyranose  (cytosol)
   Genes: KMAKEL_04470

20. Ribulose Phosphate 3 Epimerase (rxn33862_c0), EC 5.1.3.1
   L-ribulose-5-phosphate ⇌ L-Xylulose 5-phosphate  (cytosol)
   Genes: KMAKEL_12820